S20_minglc_871_04-11-2021 (andreas-wagner-uzh/community-assembly-2022): Fructose and mannose metabolism
Organism: an organism or community that the file does not name
7 reactions.
The model file names no subsystems; reactions are grouped by the subsystem or pathway that their identifiers have in BiGG, VMH, KEGG or MetaCyc, so a group may be only a fragment of its pathway.

- rmn <=> L-Rhamnofuranose in the cytosol. rxn01762, no gene assigned.
- H2O + mnl1p <=> Phosphate + mnl in the cytosol. D-Mannitol-1-phosphate phosphohydrolase, no gene assigned.
- H2O + D-Fructose 2,6-bisphosphate => Phosphate + beta-D-Fructose 2-phosphate in the cytosol. D-Fructose-2,6-bisphosphate 6-phosphohydrolase, no gene assigned.
- L-Sorbose + fadh2 => FAD + sbt-D in the cytosol. D-Sorbitol:(acceptor) 1-oxidoreductase, no gene assigned.
- NADP + sbt-D <=> NADPH + H+ + ALPHA-D-GLUCOSE in the cytosol. alpha-D-Glucose:NADP+ 1-oxidoreductase, no gene assigned.
- ALPHA-D-GLUCOSE <=> fru in the cytosol. alpha-D-Glucose aldose-ketose-isomerase, no gene assigned.
- man6p <=> 6-O-phosphonato-beta-D-fructofuranose in the cytosol. D-mannose-6-phosphate aldose-ketose-isomerase, no gene assigned.